Pentose phosphate pathway in Stanieria cyanosphaera (strain ATCC 29371 / PCC 7437)
Subsystem of Path2Models BMID000000142565, a genome-scale metabolic model of Stanieria cyanosphaera (strain ATCC 29371 / PCC 7437). It holds 22 reactions and 22 genes.
The model assigns no subsystems; reactions are grouped by the KEGG pathway of their KEGG reaction, so a group may be only a fragment of its pathway. Arrows are two-way because the pipeline did not curate directions.

- D-fructofuranose 1,6-bisphosphate(4-) <=> D-glyceraldehyde 3-phosphate + glycerone phosphate in the intracellular. D-fructose-1,6-bisphosphate D-glyceraldehyde-3-phosphate-lyase (glycerone-phosphate-forming) (EC 4.1.2.13), encoded by Sta7437_0911 or Sta7437_4284.
- pyruvate + D-glyceraldehyde 3-phosphate <=> 2-dehydro-3-deoxy-6-phosphonato-D-gluconate(3-) in the intracellular. 2-dehydro-3-deoxy-D-gluconate-6-phosphate D-glyceraldehyde-3-phosphate-lyase (EC 4.1.2.-, 4.1.2.14), encoded by Sta7437_1060.
- D-glyceraldehyde 3-phosphate + acetaldehyde <=> 2-deoxy-D-ribofuranose 5-phosphate(2-) in the intracellular. 2-deoxy-D-ribose-5-phosphate acetaldehyde-lyase (D-glyceraldehyde-3-phosphate-forming) (EC 4.1.2.4), encoded by Sta7437_4282.
- H(+) + 2-deoxy-D-ribofuranose 5-phosphate(2-) + ADP <=> ATP + Deoxyribose in the intracellular. R02750 (EC 2.7.1.15), encoded by Sta7437_1949.
- sedoheptulose 7-phosphate(2-) + D-glyceraldehyde 3-phosphate <=> D-xylulose 5-phosphate(2-) + D-ribose 5-phosphate in the intracellular. Sedoheptulose-7-phosphate:D-glyceraldehyde-3-phosphate glycolaldehyde transferase (EC 2.2.1.1), encoded by Sta7437_0919 or Sta7437_2900.
- H(+) + AMP + 5-phosphoribosyl diphosphate <=> ATP + D-ribose 5-phosphate in the intracellular. ATP:D-ribose-5-phosphate diphosphotransferase (EC 2.7.6.1), encoded by Sta7437_1116.
- H(+) + ADP + D-ribose 5-phosphate <=> ATP + beta-D-ribose in the intracellular. ATP:D-ribose 5-phosphotransferase (EC 2.7.1.15), encoded by Sta7437_1949.
- D-ribulose 5-phosphate(2-) <=> D-ribose 5-phosphate in the intracellular. D-ribose-5-phosphate aldose-ketose-isomerase (EC 5.3.1.20, 5.3.1.6), encoded by Sta7437_3945.
- alpha-D-ribose 1-phosphate(2-) <=> D-ribose 5-phosphate in the intracellular. D-Ribose 1,5-phosphomutase (EC 5.4.2.2, 5.4.2.7), encoded by Sta7437_0621.
- D-xylulose 5-phosphate(2-) <=> D-ribulose 5-phosphate(2-) in the intracellular. D-Ribulose-5-phosphate 3-epimerase (EC 5.1.3.1), encoded by Sta7437_2713.
- CO(2) + D-ribulose 5-phosphate(2-) + NADPH <=> 6-phosphonatooxy-D-gluconate + NADP(+) in the intracellular. 6-phospho-D-gluconate:NADP+ 2-oxidoreductase (decarboxylating) (EC 1.1.1.-, 1.1.1.44), encoded by Sta7437_1124.
- H2O + 6-O-phosphono-D-glucono-1,5-lactone <=> H(+) + 6-phosphonatooxy-D-gluconate in the intracellular. 6-Phospho-D-glucono-1,5-lactone lactonohydrolase (EC 3.1.1.31), encoded by Sta7437_0725.
- H(+) + 6-phosphonatooxy-D-gluconate + ADP <=> ATP + D-gluconate in the intracellular. ATP:D-Gluconate 6-phosphotransferase (EC 2.7.1.12), encoded by Sta7437_0169.
- H2O + D-glucono-1,5-lactone <=> H(+) + D-gluconate in the intracellular. D-Glucono-1,5-lactone lactonohydrolase (EC 3.1.1.17), encoded by Sta7437_1489.
- H(+) + 6-O-phosphono-D-glucono-1,5-lactone + NADPH <=> NADP(+) + beta-D-glucose 6-phosphate(2-) in the intracellular. D-glucose-6-phosphate:NADP+ 1-oxidoreductase (EC 1.1.1.49), encoded by Sta7437_3020.
- alpha-D-glucose 6-phosphate(2-) <=> beta-D-glucose 6-phosphate(2-) in the intracellular. alpha-D-Glucose 6-phosphate ketol-isomerase (EC 5.1.3.15, 5.3.1.9), encoded by Sta7437_1944.
- D-xylulose 5-phosphate(2-) + D-erythrose 4-phosphate(2-) <=> D-glyceraldehyde 3-phosphate + beta-D-fructofuranose 6-phosphate(2-) in the intracellular. D-Fructose 6-phosphate:D-glyceraldehyde-3-phosphate glycolaldehyde transferase (EC 2.2.1.1), encoded by Sta7437_0919 or Sta7437_2900.
- D-erythrose 4-phosphate(2-) + beta-D-fructofuranose 6-phosphate(2-) <=> sedoheptulose 7-phosphate(2-) + D-glyceraldehyde 3-phosphate in the intracellular. sedoheptulose-7-phosphate:D-glyceraldehyde-3-phosphate glyceronetransferase (EC 2.2.1.2), encoded by Sta7437_1134 or Sta7437_3021.
- H(+) + D-fructofuranose 1,6-bisphosphate(4-) + ADP <=> ATP + beta-D-fructofuranose 6-phosphate(2-) in the intracellular. ATP:D-fructose-6-phosphate 1-phosphotransferase (EC 2.7.1.11), encoded by Sta7437_0554 or Sta7437_1824 or Sta7437_3022.
- H2O + D-fructofuranose 1,6-bisphosphate(4-) <=> beta-D-fructofuranose 6-phosphate(2-) + phosphate in the intracellular. D-Fructose-1,6-bisphosphate 1-phosphohydrolase (EC 3.1.3.11), encoded by Sta7437_1824 or Sta7437_3022 or Sta7437_0554.
- beta-D-fructofuranose 6-phosphate(2-) <=> alpha-D-glucose 6-phosphate(2-) in the intracellular. alpha-D-Glucose 6-phosphate ketol-isomerase (EC 5.3.1.9), encoded by Sta7437_1944.
- H(+) + AMP + D-fructofuranose 1,6-bisphosphate(4-) <=> ADP + beta-D-fructofuranose 6-phosphate(2-) in the intracellular. ADP:D-fructose-6-phosphate 1-phosphotransferase (EC 2.7.1.146), encoded by Sta7437_0554 or Sta7437_1824 or Sta7437_3022.

Genes: Sta7437_0911, Sta7437_4284, Sta7437_0554, Sta7437_1824, Sta7437_3022, Sta7437_1944, Sta7437_1060, Sta7437_1949, Sta7437_4282, Sta7437_1116, Sta7437_0919, Sta7437_2900, Sta7437_3945, Sta7437_2713, Sta7437_1124, Sta7437_0725, Sta7437_3020, Sta7437_0169, Sta7437_1489, Sta7437_1134, Sta7437_3021, Sta7437_0621